Phenylalanine, tyrosine and tryptophan biosynthesis in Spiroplasma eriocheiris
Subsystem of KBase model GCF_001029265.1, a genome-scale metabolic model of Spiroplasma eriocheiris. It holds 4 reactions.
The model file names no subsystems; reactions are grouped by the subsystem or pathway that their identifiers have in BiGG, VMH, KEGG or MetaCyc, so a group may be only a fragment of its pathway.

1. Phosphoenolpyruvate:D-erythrose-4-phosphate C-(1-carboxyvinyl)transferase (phosphate hydrolysing, 2-carboxy-2-oxoethyl-forming) (rxn01332_c0), EC 2.5.1.54, 4.1.2.15
   H2O + Phosphoenolpyruvate + D-Erythrose4-phosphate -> Phosphate + DAHP  (cytosol)

2. 2-Dehydro-3-deoxy-D-arabino-heptonate 7-phosphate phosphate-lyase (cyclyzing) (rxn02212_c0), EC 4.2.3.4
   DAHP -> Phosphate + 5-Dehydroquinate  (cytosol)

3. 3-Dehydroquinate hydro-lyase (rxn02213_c0), EC 4.2.1.10
   5-Dehydroquinate -> H2O + 3-Dehydroshikimate  (cytosol)

4. 3-Dehydroshikimate hydro-lyase (rxn01188_c0), EC 4.2.1.118
   3-Dehydroshikimate -> H2O + Protocatechuate  (cytosol)